Nucleotides and nucleic acids in Bacillus subtilis subsp. subtilis str. 168
Subsystem of ul2_transposed_filled_constrained (YahyaFarooqi/AntiGEM), a genome-scale metabolic model of Bacillus subtilis subsp. subtilis str. 168. It holds 4 reactions and 6 genes.
The model file names no subsystems; reactions are grouped by the subsystem or pathway that their identifiers have in BiGG, VMH, KEGG or MetaCyc, so a group may be only a fragment of its pathway.

reaction | equation | compartment | EC | gene rule | PMID
PRFGS_1: Phosphoribosylformylglycinamidine synthase | ATP + N2-Formyl-N1-(5-phospho-D-ribosyl)glycinamide + L-Glutamine + H2O -> ADP + 2-(Formamido)-N1-(5-phospho-D-ribosyl)acetamidine + L-Glutamate + 2 H+ + Phosphate | cytosol | 6.3.5.3 | purL [BSU06480] and purQ [BSU06470] and purS [BSU06460] | -
PRAIS_1: Phosphoribosylaminoimidazole synthetase | ATP + 2-(Formamido)-N1-(5-phospho-D-ribosyl)acetamidine -> ADP + 5-amino-1-(5-phospho-D-ribosyl)imidazole + H+ + Phosphate | cytosol | 6.3.3.1 | purM [BSU06500] | -
3NUCLE1: 3  nucleotidase  3  AMP | 3 AMP + H2O -> Adenosine + Phosphate | cytosol | 3.1.3.6 | yfkN [BSU07840] | -
URIDK2r_copy2: Uridylate kinase (dUMP) | ADP + DUDP -> ATP + DUMP | cytosol | 2.7.4.13, 2.7.4.4, 2.7.4.9 | tmk [BSU00280] | -

Genes: purM, purL, purQ, purS, yfkN, tmk